One subsystem of iECSP_1301 (pascalaldo/bigg_models_data), a genome-scale metabolic model of an organism or community that the file does not name: 176 reactions and 144 genes.
The model file names no subsystems; reactions are grouped by the subsystem or pathway that their identifiers have in BiGG, VMH, KEGG or MetaCyc, so a group may be only a fragment of its pathway.

reaction | equation | compartment | EC | gene rule | PMID
3-hydroxycinnamate hydroxylase | 3-hydroxycinnamic acid + H+ + NADH + O2 → 2,3-dihydroxicinnamic acid + H2O + NAD+ | cytosol | 1.14.13.127 | ECSP_0411 | -
2,3-dihydroxycinnamate 1,2-dioxygenase | 2,3-dihydroxicinnamic acid + O2 → H+ + 2-hydroxy-6-ketononatrienedioate | cytosol | 1.13.11.16 | ECSP_0412 | -
2-hydroxy-6-ketononotrienedioate hydrolase | H2O + 2-hydroxy-6-ketononatrienedioate → Fumarate + H+ + 2-Oxopent-4-enoate | cytosol | 3.7.1.14 | ECSP_0413 | -
2-oxopent-4-enoate hydratase | H2O + 2-Oxopent-4-enoate → 4-Hydroxy-2-oxopentanoate | cytosol | 4.2.1.80 | ECSP_0414 | -
4-hydroxy-2-oxopentanoate aldolase | 4-Hydroxy-2-oxopentanoate → Acetaldehyde + Pyruvate | cytosol | 4.1.2, 4.1.2.n4, 4.1.3.39 | ECSP_0416 | -
aldehyde dehydrogenase (acetaldehyde, NAD) | Acetaldehyde + H2O + NAD+ → Acetate + 2 H+ + NADH | cytosol | 1.2.1.3, 1.2.1.5 | ECSP_1825 | -
aldehyde dehydrogenase (acetaldehyde, NADP) | Acetaldehyde + H2O + NADP+ → Acetate + 2 H+ + NADPH | cytosol | 1.2.1.-, 1.2.1.4, 1.2.1.5 | ECSP_4580 | -
methylisocitrate lyase | methylisocitrate ⇌ Pyruvate + Succinate | cytosol | 4.1.3.30 | ECSP_0393 | -
2-dehydro-3-deoxy-6-phosphogalactonate aldolase | 2-Dehydro-3-deoxy-D-galactonate 6-phosphate ⇌ Glyceraldehyde 3-phosphate + Pyruvate | cytosol | 4.1.2.21, 4.1.2.55 | - | -
Tagatose-bisphosphate aldolase | D-Tagatose 1,6-biphosphate ⇌ Dihydroxyacetone phosphate + Glyceraldehyde 3-phosphate | cytosol | 4.1.2.40 | (ECSP_4103 and ECSP_4111) or (ECSP_2890 and ECSP_2891) | -
L-fuculose 1-phosphate aldolase | L-Fuculose 1-phosphate ⇌ Dihydroxyacetone phosphate + L-Lactaldehyde | cytosol | 4.1.2.17 | ECSP_3752 | -
glycerol-3-phosphate dehydrogenase (NADP) | Glycerol 3-phosphate + NADP+ ⇌ Dihydroxyacetone phosphate + H+ + NADPH | cytosol | 1.1.1.94 | ECSP_4605 | -
Rhamnulose-1-phosphate aldolase | L-Rhamnulose 1-phosphate ⇌ Dihydroxyacetone phosphate + L-Lactaldehyde | cytosol | 4.1.2.19 | ECSP_4963 | -
lactaldehyde dehydrogenase | H2O + L-Lactaldehyde + NAD+ → 2 H+ + L-Lactate + NADH | cytosol | 1.2.1.22 | ECSP_1897 | -
lacaldehyde reductase (S-propane-1,2-diol forming) | H+ + L-Lactaldehyde + NADH ⇌ (S)-Propane-1,2-diol + NAD+ | cytosol | 1.1.1.77 | ECSP_3751 | -
Propanoyl-CoA: succinate CoA-transferase | Propanoyl-CoA + Succinate → Propionate (n-C3:0) + Succinyl-CoA | cytosol | 2.8.3.1 | ECSP_3886 | -
acetate-CoA ligase (ADP-forming) | ATP + CoA + Propionate (n-C3:0) → ADP + Phosphate + Propanoyl-CoA | cytosol | 6.2.1.13 | ECSP_5166 | -
2-methylcitrate synthase | H2O + Oxaloacetate + Propanoyl-CoA → 2-Methylcitrate + CoA + H+ | cytosol | 2.3.3.5 | ECSP_0394 | -
2-methylcitrate dehydratase | 2-Methylcitrate → cis-2-Methylaconitate + H2O | cytosol | 4.2.1.79 | ECSP_0395 | -
2-methylisocitrate dehydratase | cis-2-Methylaconitate + H2O ⇌ methylisocitrate | cytosol | 4.2.1.99 | ECSP_0119 | -
Phosphate acetyltransferase | Phosphate + Propanoyl-CoA → CoA + Propanoyl phosphate | cytosol | 2.3.1.222, 2.3.1.8 | ECSP_3172 | -
Propionate kinase | ADP + Propanoyl phosphate ⇌ ATP + Propionate (n-C3:0) | cytosol | 2.7.2.15 | ECSP_4087 | -
Methylmalonyl-CoA mutase | Succinyl-CoA → (S)-Methylmalonyl-CoA | cytosol | - | ECSP_3883 | -
Methylmalonyl-CoA decarboxylase | H+ + (S)-Methylmalonyl-CoA → CO2 + Propanoyl-CoA | cytosol | 4.1.1.41, 4.1.1.9 | ECSP_3885 | -
Methylmalonyl CoA mutase | Succinyl-CoA → R Methylmalonyl CoA | cytosol | 5.4.99.2 | ECSP_3883 | -
3-(3-hydroxy-phenyl)propionate hydroxylase | 3-(3-hydroxy-phenyl)propionate + H+ + NADH + O2 → 3-(2,3-Dihydroxyphenyl)propanoate + H2O + NAD+ | cytosol | 1.14.13.127 | ECSP_0411 | -
2,3-dihydroxypheylpropionate 1,2-dioxygenase | 3-(2,3-Dihydroxyphenyl)propanoate + O2 → H+ + 2-Hydroxy-6-oxonona-2,4-diene-1,9-dioate | cytosol | 1.13.11.16 | ECSP_0412 | -
2-hydroxy-6-ketonona-2,4-dienedioic acid hydrolase | H2O + 2-Hydroxy-6-oxonona-2,4-diene-1,9-dioate → H+ + 2-Oxopent-4-enoate + Succinate | cytosol | 3.7.1.14 | ECSP_0413 | -
arabinose-5-phosphate isomerase | D-Ribulose 5-phosphate ⇌ D-Arabinose 5-phosphate | cytosol | 5.3.1.13 | ECSP_4172 or ECSP_3656 | -
alpha-amylase | 1,4-alpha-D-glucan → Maltohexaose | cytosol | - | ECSP_2532 | -
Amylomaltase (maltohexaose) | Maltose + Maltohexaose → D-Glucose + Maltoheptaose | cytosol | 2.4.1.25 | ECSP_4366 | -
D-glucose O-acetyltransferase | Acetyl-CoA + D-Glucose ⇌ 6-Acetyl-D-glucose + CoA | cytosol | 2.3.1.79 | ECSP_0526 | -
xylose isomerase | D-Glucose ⇌ D-Fructose | cytosol | 5.3.1.5 | ECSP_4561 | -
hexokinase (D-fructose:ATP) | ATP + D-Fructose → ADP + D-Fructose 6-phosphate + H+ | cytosol | 2.7.1.1, 2.7.1.4 | ECSP_0457 | -
D-fructose 6-phosphate phosphatase | D-Fructose 6-phosphate + H2O → D-Fructose + Phosphate | cytosol | - | ECSP_0920 | -
mannitol-1-phosphate 5-dehydrogenase | D-Mannitol 1-phosphate + NAD+ ⇌ D-Fructose 6-phosphate + H+ + NADH | cytosol | 1.1.1.17 | ECSP_4593 | -
mannose-6-phosphate isomerase | D-Mannose 6-phosphate ⇌ D-Fructose 6-phosphate | cytosol | 5.3.1.8 | ECSP_2177 | -
sorbitol-6-phosphate dehydrogenase | NAD+ + D-Sorbitol 6-phosphate ⇌ D-Fructose 6-phosphate + H+ + NADH | cytosol | 1.1.1.140 | ECSP_3653 | -
Maltodextrin glucosidase (maltoheptaose) | H2O + Maltoheptaose → D-Glucose + Maltohexaose | cytosol | 3.2.1.20 | ECSP_0467 | -
Maltodextrin glucosidase (maltohexaose) | H2O + Maltohexaose → D-Glucose + Maltopentaose | cytosol | 3.2.1.20 | ECSP_0467 | -
Amylomaltase (maltopentaose) | Maltose + Maltopentaose → D-Glucose + Maltohexaose | cytosol | 2.4.1.25 | ECSP_4366 | -
Maltodextrin phosphorylase (maltohexaose) | Maltohexaose + Phosphate ⇌ D-Glucose 1-phosphate + Maltopentaose | cytosol | 2.4.1.1 | ECSP_4367 | -
Maltodextrin phosphorylase (maltopentaose) | Maltopentaose + Phosphate ⇌ D-Glucose 1-phosphate + Maltotetraose | cytosol | 2.4.1.1 | ECSP_4367 | -
Maltodextrin phosphorylase (maltoheptaose) | Maltoheptaose + Phosphate ⇌ D-Glucose 1-phosphate + Maltohexaose | cytosol | 2.4.1.1 | ECSP_4367 | -
phosphoglucomutase | D-Glucose 1-phosphate ⇌ D-Glucose 6-phosphate | cytosol | 5.4.2.2, 5.4.2.5, 5.4.2.8 | ECSP_3637 or ECSP_0736 | -
Fructoselysine phosphate deglycase | fructoselysine Phosphate + H2O ⇌ D-Glucose 6-phosphate + L-Lysine | cytosol | - | ECSP_4329 | -
alpha,alpha-trehalose-phosphate synthase (UDP-forming) | D-Glucose 6-phosphate + UDPglucose → H+ + alpha,alpha'-Trehalose 6-phosphate + UDP | cytosol | 2.4.1.15 | ECSP_2469 | -
trehalose-6-phosphate hydrolase | H2O + alpha,alpha'-Trehalose 6-phosphate → D-Glucose 6-phosphate + D-Glucose | cytosol | 3.2.1.122, 3.2.1.93 | ECSP_5340 | -
trehalose-phosphatase | H2O + alpha,alpha'-Trehalose 6-phosphate → Phosphate + Trehalose | cytosol | 3.1.3.12 | ECSP_2470 | -
alpha,alpha-trehalase | H2O + Trehalose → 2 D-Glucose | cytosol | 3.2.1.28 | ECSP_4509 | -
UDPglucose--hexose-1-phosphate uridylyltransferase | alpha-D-Galactose 1-phosphate + UDPglucose ⇌ D-Glucose 1-phosphate + UDPgalactose | cytosol | 2.7.7.12 | ECSP_0811 | -
UDPglucose 4-epimerase | UDPglucose ⇌ UDPgalactose | cytosol | 5.1.3.2 | ECSP_0812 | -
Amylomaltase (maltotetraose) | Maltose + Maltotetraose → D-Glucose + Maltopentaose | cytosol | 2.4.1.25 | ECSP_4366 | -
Maltodextrin glucosidase (maltopentaose) | H2O + Maltopentaose → D-Glucose + Maltotetraose | cytosol | 3.2.1.20, 3.2.1.74 | ECSP_0467 | -
Maltodextrin glucosidase (maltotetraose) | H2O + Maltotetraose → D-Glucose + Maltotriose | cytosol | - | ECSP_0467 | -
Amylomaltase (maltotriose) | Maltose + Maltotriose → D-Glucose + Maltotetraose | cytosol | 2.4.1.25 | ECSP_4366 | -
Maltodextrin glucosidase (maltotriose) | H2O + Maltotriose → D-Glucose + Maltose | cytosol | 3.2.1.20 | ECSP_0467 | -
maltose O-acetyltransferase | Acetyl-CoA + Maltose ⇌ Acetyl-maltose + CoA | cytosol | 2.3.1.79 | ECSP_0526 | -
alpha-amylase (periplasm) | 1,4-alpha-D-glucan → Maltohexaose | periplasm | - | ECSP_4567 | -
Arbutin 6-phosphate glucohydrolase | Arbutin 6-phosphate + H2O → D-Glucose 6-phosphate + Hydroquinone | cytosol | 3.2.1.86 | ECSP_3869 | -
N-acetylmuramate 6-phosphate hydrolase | N-acetylmuramate 6-phosphate + H2O → N-Acetyl-D-glucosamine 6-phosphate + D-Lactate | cytosol | 4.2.1.126 | ECSP_3375 | -
N-acetylglucosamine-6-phosphate deacetylase | N-Acetyl-D-glucosamine 6-phosphate + H2O → Acetate + D-Glucosamine 6-phosphate | cytosol | 3.5.1.25 | ECSP_0724 | -
glucosamine-6-phosphate deaminase | D-Glucosamine 6-phosphate + H2O → D-Fructose 6-phosphate + Ammonium | cytosol | 3.5.99.6 | ECSP_0725 | -
N-acetylmannosamine 6-phosphate epimerase | N-Acetyl-D-mannosamine 6-phosphate ⇌ N-Acetyl-D-glucosamine 6-phosphate | cytosol | 5.1.3.9 | ECSP_4192 | -
N-Acetylneuraminate lyase | N-Acetylneuraminate → N-Acetyl-D-mannosamine + Pyruvate | cytosol | 4.1.3.3 | ECSP_4194 | -
N-acetyl-D-mannosamine kinase | N-Acetyl-D-mannosamine + ATP → N-Acetyl-D-mannosamine 6-phosphate + ADP + H+ | cytosol | 2.7.1.60 | ECSP_4191 | -
adenosine hydrolase | Adenosine + H2O → Adenine + D-Ribose | cytosol | 3.2.2.1, 3.2.2.7, 3.2.2.8 | ECSP_0031 | -
ribokinase | ATP + D-Ribose → ADP + H+ + alpha-D-Ribose 5-phosphate | cytosol | 2.7.1.15 | ECSP_4802 | -
phosphopentomutase | alpha-D-Ribose 1-phosphate ⇌ alpha-D-Ribose 5-phosphate | cytosol | 5.4.2, 5.4.2.2, 5.4.2.7 | ECSP_5466 | -
ribose 5-phosphate phosphatase | H2O + alpha-D-Ribose 5-phosphate → Phosphate + D-Ribose | cytosol | - | ECSP_0920 | -
alcohol dehydrogenase (glycerol) | D-Glyceraldehyde + H+ + NADH ⇌ Glycerol + NAD+ | cytosol | 1.1.1.21, 1.1.1.72 | ECSP_0420 | -
Glycerol dehydrogenase | Glycerol + NAD+ → Dihydroxyacetone + H+ + NADH | cytosol | 1.1.1.6 | ECSP_5015 | -
glycerol kinase | ATP + Glycerol → ADP + Glycerol 3-phosphate + H+ | cytosol | 2.7.1.30 | ECSP_4989 | -
glycerol-3-phosphatase | Glycerol 3-phosphate + H2O → Glycerol + Phosphate | cytosol | 3.1.3.2, 3.1.3.21 | ECSP_0920 | -
aldehyde dehydrogenase (propanal, NADP) | H2O + NADP+ + Propanal → 2 H+ + NADPH + Propionate (n-C3:0) | cytosol | - | ECSP_4580 | -
aldehyde dehydrogenase (butanal, NAD) | Butanal + H2O + NAD+ → Butyrate (n-C4:0) + 2 H+ + NADH | cytosol | - | - | -
allantoate amidohydrolase | Allantoate + 2 H2O + 2 H+ → CO2 + 2 Ammonium + (-)-Ureidoglycolate | cytosol | 3.5.3.9 | ECSP_0590 | -
ureidoglycolate dehydrogenase | NAD+ + (-)-Ureidoglycolate → H+ + NADH + Oxalureate | cytosol | 1.1.1.154, 1.1.1.350 | ECSP_0591 | -
altronate hydrolase | D-Altronate → 2-Dehydro-3-deoxy-D-gluconate + H2O | cytosol | 4.2.1.7 | ECSP_4065 | -
2-dehydro-3-deoxygluconokinase | 2-Dehydro-3-deoxy-D-gluconate + ATP → 2-Dehydro-3-deoxy-D-gluconate 6-phosphate + ADP + H+ | cytosol | 2.7.1.178, 2.7.1.45 | ECSP_4516 | -
L-arabinose isomerase | L-Arabinose ⇌ L-Ribulose | cytosol | 5.3.1.4, 5.3.1.5 | ECSP_0066 | -
L-ribulokinase (L-ribulose) | ATP + L-Ribulose → ADP + H+ + L-Ribulose 5-phosphate | cytosol | 2.7.1.16 | ECSP_0067 | -
L-ribulose-phosphate 4-epimerase | L-Ribulose 5-phosphate ⇌ D-Xylulose 5-phosphate | cytosol | 5.1.3.4 | ECSP_5298 or ECSP_0065 | -
L-ascorbate 6-phosphate lactonase | L-ascorbate-6-phosphate + H2O → 3-keto-L-gulonate-6-phosphate + H+ | cytosol | 3.1.1, 3.1.1.- | ECSP_5292 | -
3-keto-L-gulonate 6-phosphate decarboxylase | 3-keto-L-gulonate-6-phosphate + H+ → CO2 + L-Xylulose 5-phosphate | cytosol | 4.1.1.85 | ECSP_5296 | -
L-xylulose 5-phosphate 3-epimerase | L-Xylulose 5-phosphate → L-Ribulose 5-phosphate | cytosol | 5.-.-.-, 5.1.3.22 | ECSP_5297 | -
Cinnamate dioxygenase | trans-Cinnamate + H+ + NADH + O2 → cis-3-(3-carboxyethenyl)-3,5-cyclohexadiene-1,2-diol + NAD+ | cytosol | 1.14.12.19 | ECSP_3482 and ECSP_3483 and ECSP_3484 and ECSP_3486 | -
2,3-dihydroxycinnamate dehydrogenase | cis-3-(3-carboxyethenyl)-3,5-cyclohexadiene-1,2-diol + NAD+ → 2,3-dihydroxicinnamic acid + H+ + NADH | cytosol | 1.3.1.87 | ECSP_3485 | -
Cytidine hydrolase | Cytidine + H2O → Cytosine + D-Ribose | cytosol | 3.2.2.3, 3.2.2.8 | ECSP_3040 or ECSP_0703 or ECSP_0031 | -
2,3-diaminopropionate amonnia lyase | 2,3-diaminopropionate + H2O → 2 Ammonium + Pyruvate | cytosol | 4.3.1.15 | ECSP_3841 | -
diacetylchitobiose-6-phosphate hydrolase | diacetylchitobiose-6-phosphate + H2O → N-Acetyl-D-glucosamine 6-phosphate + N-Acetyl-D-glucosamine | cytosol | - | ECSP_2302 | -
dihydropteridine reductase | 6,7-Dihydropteridine + 3 H+ + NADPH → NADP+ + 5,6,7,8-tetrahydropteridine | cytosol | 1.5.1.34 | ECSP_0630 | - Closed in the default model.
dihydropteridine reductase (NADH) | 6,7-Dihydropteridine + 3 H+ + NADH → NAD+ + 5,6,7,8-tetrahydropteridine | cytosol | 1.5.1.34 | ECSP_0630 | - Closed in the default model.
2,5-diketo-D-gluconate reductase | 2,5-diketo-D-gluconate + H+ + NADPH → 2-Dehydro-L-gulonate + NADP+ | cytosol | - | ECSP_0206 or ECSP_3988 | -
2-Dehydro-L-gulonate reductase to gluconate (NADH) | 2-Dehydro-L-gulonate + H+ + NADH → D-Gluconate + NAD+ | cytosol | - | ECSP_4549 | -
gluconokinase | ATP + D-Gluconate → 6-Phospho-D-gluconate + ADP + H+ | cytosol | 2.7.1.12 | ECSP_4392 | -
2-Dehydro-L-gulonate reductase to gluconate (NADPH) | 2-Dehydro-L-gulonate + H+ + NADPH → D-Gluconate + NADP+ | cytosol | - | ECSP_4549 | -
2-dehydro-L-gulonate reductase (NADH) | 2-Dehydro-L-gulonate + H+ + NADH → L-Idonate + NAD+ | cytosol | - | ECSP_4549 | -
2-dehydro-L-gulonate reductase (NADPH) | 2-Dehydro-L-gulonate + H+ + NADPH → L-Idonate + NADP+ | cytosol | - | ECSP_4549 | -
2,5-diketo-D-gluconate reductase (NADH) | 2,5-diketo-D-gluconate + H+ + NADH → 5-Dehydro-D-gluconate + NAD+ | cytosol | - | ECSP_4549 | -
2,5-diketo-D-gluconate reductase (NADPH) | 2,5-diketo-D-gluconate + H+ + NADPH → 5-Dehydro-D-gluconate + NADP+ | cytosol | 1.1.1, 1.1.1.215 | ECSP_4549 | -
D(-)-tartrate dehydratase | D-tartrate → H2O + Oxaloacetate | cytosol | 4.2.1.81 | ECSP_2176 | -
L-fucose isomerase | L-Fucose ⇌ L-fuculose | cytosol | 5.3.1.3 | ECSP_3754 | -
L-fuculokinase | ATP + L-fuculose → ADP + L-Fuculose 1-phosphate + H+ | cytosol | 2.7.1.51 | ECSP_3755 | -
fructose-1-phosphate kinase | ATP + D-Fructose 1-phosphate → ADP + D-Fructose 1,6-bisphosphate + H+ | cytosol | 2.7.1.56 | ECSP_3046 | -
fructoselysine 3-epimerase | psicoselysine ⇌ fructoselysine | cytosol | - | ECSP_4330 | -
Fructoselysine Kinase | ATP + fructoselysine → ADP + fructoselysine Phosphate + H+ | cytosol | - | frlD | -
glycerol-2-phosphate phosphatase | Glycerol 2-phosphate + H2O → Glycerol + Phosphate | cytosol | 3.1.3.19 | ECSP_3477 | -
glycerol 2-phosphate phosphatase (periplasmic) | Glycerol 2-phosphate + H2O → Glycerol + Phosphate | periplasm | 3.1.3.19 | ECSP_5152 | -
galactarate dehydratase | D-Galactarate → 5-Dehydro-4-deoxy-D-glucarate + H2O | cytosol | 4.2.1.42 | ECSP_4099 | -
5-dehydro-4-deoxyglucarate aldolase | 5-Dehydro-4-deoxy-D-glucarate → 2-Hydroxy-3-oxopropanoate + Pyruvate | cytosol | 4.1.2.20 | ECSP_4097 | -
hydroxypyruvate isomerase | Hydroxypyruvate ⇌ 2-Hydroxy-3-oxopropanoate | cytosol | 5.3.1.22 | ECSP_0583 | -
tartronate semialdehyde reductase | 2-Hydroxy-3-oxopropanoate + H+ + NADH ⇌ (R)-Glycerate + NAD+ | cytosol | 1.1.1, 1.1.1.60 | ECSP_0584 or ECSP_4096 | -
L-galactonate oxidoreductase | L-Galactonate + NAD+ → H+ + NADH + D-Tagaturonate | cytosol | 1.1.1. | ECSP_5441 | -
glucuronate isomerase (D-galacturonate) | D-Galacturonate ⇌ D-Tagaturonate | cytosol | 5.3.1.12 | ECSP_4066 | -
tagaturonate reductase | D-Altronate + NAD+ ⇌ H+ + NADH + D-Tagaturonate | cytosol | 1.1.1.58 | ECSP_2006 | -
aldose-1-epimerase | beta D-Galactose → D-Galactose | periplasm | 5.1.3.3 | ECSP_0809 | -
a-galactosidase (melibiose) | H2O + Melibiose → D-Galactose + D-Glucose | cytosol | 3.2.1.22 | ECSP_5218 | -
galactokinase | ATP + D-Galactose ⇌ ADP + alpha-D-Galactose 1-phosphate + H+ | cytosol | 2.7.1.6 | ECSP_2800 or ECSP_0810 | -
glucarate dehydratase | D-Glucarate → 5-Dehydro-4-deoxy-D-glucarate + H2O | cytosol | 4.2.1.40 | gudX or ECSP_3739 | -
Galactitol-1-phosphate dehydrogenase | Galactitol 1-phosphate + NAD+ ⇌ H+ + NADH + D-Tagatose 6-phosphate | cytosol | 1.1.1.251, 1.1.1. | ECSP_2886 | -
Phosphofructokinase | ATP + D-Tagatose 6-phosphate → ADP + H+ + D-Tagatose 1,6-biphosphate | cytosol | 2.7.1.11, 2.7.1.144, 2.7.1.56 | ECSP_4978 | -
glucuronate isomerase (D-glucuronate) | D-Glucuronate ⇌ D-Fructuronate | cytosol | 5.3.1.12 | ECSP_4066 | -
Mannonate oxidoreductase | D-Mannonate + NAD+ ⇌ D-Fructuronate + H+ + NADH | cytosol | 1.1.1.57 | ECSP_5407 | -
Hydroxypyruvate reductase (NADH) | H+ + Hydroxypyruvate + NADH → (R)-Glycerate + NAD+ | cytosol | 1.1.1.26, 1.1.1.29, 1.1.1.81 | ECSP_1334 or ECSP_4549 | -
Hydroxypyruvate reductase (NADPH) | H+ + Hydroxypyruvate + NADPH → (R)-Glycerate + NADP+ | cytosol | 1.1.1, 1.1.1.79, 1.1.1.81 | ECSP_1334 or ECSP_4549 | -
b-galactosidase | H2O + Lactose → D-Galactose + D-Glucose | cytosol | 3.2.1.108, 3.2.1.23 | ECSP_0406 | -
b-galactosidase | H2O + Lactose → D-Galactose + D-Glucose | periplasm | 3.2.1.108, 3.2.1.23 | ECSP_3004 | -
Lyxose isomerase | L-Lyxose → L-Xylulose | cytosol | 5.3.1.- | ECSP_4964 | -
L-xylulokinase | ATP + L-Xylulose → ADP + H+ + L-Xylulose 5-phosphate | cytosol | 2.7.1.53 | ECSP_0067 | -
malate decarboxylating oxidoreductase (decarboxylating) | D-Malate + NAD+ → CO2 + NADH + Pyruvate | cytosol | 1.1.1.83 | ECSP_2372 | -
D-mannonate hydrolyase | D-Mannonate → 2-Dehydro-3-deoxy-D-gluconate + H2O | cytosol | 4.2.1.8 | ECSP_5406 | -
2-Oxobutanoate formate lyase | 2-Oxobutanoate + CoA → Formate + Propanoyl-CoA | cytosol | 2.3.1, 2.3.1.54 | ((ECSP_1006 and ECSP_1007) and ECSP_3525) or (ECSP_1006 and ECSP_1007) or (ECSP_1006 and ECSP_4086) | -
Formyl-CoA Transferase | Formyl-CoA + Oxalate ⇌ Formate + Oxalyl-CoA | cytosol | 2.8.3.16 | ECSP_3323 | -
Oxalyl-CoA decarboxylase | H+ + Oxalyl-CoA → CO2 + Formyl-CoA | cytosol | 4.1.1.8 | ECSP_3322 | -
Phosphoglycolate phosphatase | 2-Phosphoglycolate + H2O → Glycolate + Phosphate | cytosol | 3.1.3.18 | ECSP_4334 | -
Glycolate oxidase | 2-Demethylmenaquinone 8 + Glycolate → 2-Demethylmenaquinol 8 + Glyoxylate | cytosol | - | - | -
Glycolate oxidase | Glycolate + Menaquinone 8 → Glyoxylate + Menaquinol 8 | cytosol | - | - | -
Glycolate oxidase | Glycolate + Ubiquinone-8 → Glyoxylate + Ubiquinol-8 | cytosol | - | - | -
Phytase (periplasm) | 6 H2O + myo-Inositol hexakisphosphate → myo-Inositol + 6 Phosphate | periplasm | - | ECSP_1149 | -
phosphomannomutase | D-Mannose 1-phosphate ⇌ D-Mannose 6-phosphate | cytosol | 5.4.2.8 | ECSP_2803 | -
mannose 6-phosphate phosphatase | H2O + D-Mannose 6-phosphate → D-Mannose + Phosphate | cytosol | - | ECSP_0920 | -
hexokinase (D-mannose:ATP) | ATP + D-Mannose → ADP + H+ + D-Mannose 6-phosphate | cytosol | 2.7.1.1, 2.7.1.7 | - | -
phosphopentomutase 2 (deoxyribose) | 2-Deoxy-D-ribose 1-phosphate ⇌ 2-Deoxy-D-ribose 5-phosphate | cytosol | 5.4.2.7 | ECSP_5466 | -
deoxyribose-phosphate aldolase | 2-Deoxy-D-ribose 5-phosphate → Acetaldehyde + Glyceraldehyde 3-phosphate | cytosol | 4.1.2.4 | ECSP_5464 | -
Phenylpropanoate Dioxygenase | H+ + NADH + O2 + Phenylpropanoate → cis-3-(3-carboxyethyl)-3,5-cyclohexadiene-1,2-diol + NAD+ | cytosol | 1.14.12.19 | ECSP_3482 and ECSP_3483 and ECSP_3484 and ECSP_3486 | -
2,3-dihydroxyphenylpropionate dehydrogenase | cis-3-(3-carboxyethyl)-3,5-cyclohexadiene-1,2-diol + NAD+ → 3-(2,3-Dihydroxyphenyl)propanoate + H+ + NADH | cytosol | 1.3.1.87 | ECSP_3485 | -
ribose 1-phosphokinase | ATP + alpha-D-Ribose 1-phosphate → ADP + H+ + D-Ribose 1,5-bisphosphate | cytosol | - | - | -
ribose-1,5-bisphosphokinase | ATP + D-Ribose 1,5-bisphosphate → ADP + 5-Phospho-alpha-D-ribose 1-diphosphate | cytosol | 2.7.4.23 | ECSP_5194 | -
ribose 5-phosphate phosphatase | H2O + alpha-D-Ribose 5-phosphate → Phosphate + D-Ribose | periplasm | - | ECSP_5152 | -
L-rhamnose isomerase | L-Rhamnose ⇌ L-Rhamnulose | cytosol | 5.3.1.14 | ECSP_4964 | -
rhamnulokinase | ATP + L-Rhamnulose → ADP + H+ + L-Rhamnulose 1-phosphate | cytosol | 2.7.1.5 | ECSP_4965 | -
L(+)-tartrate dehydratase | L-tartrate → H2O + Oxaloacetate | cytosol | 4.2.1.32 | ECSP_4034 and ECSP_4035 | -
Taurine dioxygenase | 2-Oxoglutarate + O2 + Taurine → Aminoacetaldehyde + CO2 + H+ + Sulfite + Succinate | cytosol | 1.14.11.17 | ECSP_0431 | -
UDP-N-acetyl-D-galactosamine pyrophosphohydrolase (periplasm) | H2O + UDP-N-acetyl-D-galactosamine → N-Acetyl-D-galactosamine 1-phosphate + 2 H+ + UMP | periplasm | 3.6.1.45 | ECSP_0547 | -
N-acetyl-D-galactosamine 1-phosphatase (periplasm) | N-Acetyl-D-galactosamine 1-phosphate + H2O → N-Acetyl-D-galactosamine + Phosphate | periplasm | 3.1.3.10 | - | -
UDP-N-acetyl-D-glucosamine pyrophosphohydrolase (periplasm) | H2O + UDP-N-acetyl-D-glucosamine → N-Acetyl-D-glucosamine 1-phosphate + 2 H+ + UMP | periplasm | 3.6.1.45 | ECSP_0547 | -
N-acetyl-D-glucosamine 1-phosphatase (periplasm) | N-Acetyl-D-glucosamine 1-phosphate + H2O → N-Acetyl-D-glucosamine + Phosphate | periplasm | 3.1.3.10 | - | -
UDPgalactose pyrophosphohydrolase | H2O + UDPgalactose → alpha-D-Galactose 1-phosphate + 2 H+ + UMP | periplasm | 3.6.1.45 | ECSP_0547 | -
D-galactose 1-phosphatase | alpha-D-Galactose 1-phosphate + H2O → D-Galactose + Phosphate | periplasm | 3.1.3.94 | ECSP_1172 | -
UDPglucose pyrophosphohydrolase | H2O + UDPglucose → D-Glucose 1-phosphate + 2 H+ + UMP | periplasm | 3.6.1.45, 3.6.1.8, 3.6.1.9 | ECSP_0547 | -
UDP-D-glucuronate pyrophosphohydrolase (periplasm) | H2O + UDP-D-glucuronate → D-Glucuronate 1-phosphate + 2 H+ + UMP | periplasm | - | ECSP_0547 | -
Glucuronate 1-phosphate phosphatase (periplasm) | D-Glucuronate 1-phosphate + H2O → D-Glucuronate + Phosphate | periplasm | - | - | -
Uridine hydrolase | H2O + Uridine → D-Ribose + Uracil | cytosol | 3.2.2.3 | ECSP_3040 or ECSP_0703 or ECSP_0031 | -
xylose isomerase | D-Xylose ⇌ D-Xylulose | cytosol | 5.3.1.5 | ECSP_4561 | -
xylulokinase | ATP + D-Xylulose → ADP + H+ + D-Xylulose 5-phosphate | cytosol | 2.7.1.17 | ECSP_0067 or ECSP_4560 | -
D Tagatose 1 phosphate kinase | ATP + D-Tagatose-1-phosphate → ADP + H+ + D-Tagatose 1,6-biphosphate | cytosol | - | ECSP_2291 | -
chitobiose-6-phosphate hydrolase | chitobiose-6-phosphate + H2O → N-Acetyl-D-glucosamine 6-phosphate + N-Acetyl-D-glucosamine | cytosol | - | ECSP_2302 | - Closed in the default model.
sucrose hydrolase | H2O + Sucrose → D-Fructose + D-Glucose | cytosol | 2.4.1.10, 2.4.1.4, 2.4.1.9 | ECSP_3312 | -
L-fucose isomerase | D-Arabinose ⇌ D-Ribulose | cytosol | 5.3.1.3 | ECSP_3754 | -
Galactosamine-6-phosphate isomerase | N Acetyl D galactosamine 6 phosphate → D-Tagatose 6-phosphate | cytosol | - | agaI | -
2,3-dehydroadipyl-CoA hydratase | 2,3-dehydroadipyl-CoA + H2O → (3S)-3-Hydroxyadipyl-CoA | cytosol | 4.2.1.17 | fadB or fadJ | -
gamma-glutamyl-gamma aminobutyric acid dehydrogenase | gamma-glutamyl-gamma-butyraldehyde + H2O + NADP+ ⇌ gamma-glutamyl-gamma aminobutyric acid + 2 H+ + NADPH | cytosol | 1.2.1.- | ECSP_1825 | -
gamma-glutamyl-gamma-aminobutyric acid hydrolase | gamma-glutamyl-gamma aminobutyric acid + H2O → 4-Aminobutanoate + L-Glutamate | cytosol | 3.5.1.94 | ECSP_1823 | -
gamma glutamyl putrescine synthase | ATP + L-Glutamate + Putrescine → ADP + gamma-glutamyl-putrescine + H+ + Phosphate | cytosol | 6.3.1.11 | ECSP_1822 | -
gamma glutamyl putrescine oxidase | gamma-glutamyl-putrescine + H2O + O2 → gamma-glutamyl-gamma-butyraldehyde + Hydrogen peroxide + Ammonium | cytosol | - | ECSP_1826 | -

Subsystem: Alternate Carbon Metabolism